NT5013 (franciscozorrilla/melanie_screen_GEMs): Folate Metabolism
Organism: an organism or community that the file does not name
11 reactions and 8 genes.
The model file names no subsystems; reactions are grouped by the subsystem or pathway that their identifiers have in BiGG, VMH, KEGG or MetaCyc, so a group may be only a fragment of its pathway.

1. Formate-tetrahydrofolate ligase, EC 6.3.4.3
   ATP + Formate + 5,6,7,8-Tetrahydrofolate -> 10-Formyltetrahydrofolate + ADP + Phosphate  (cytosol)
   Genes: NZ_CABKNR010000016_1_319 or NZ_CABKNR010000016_1_321

2. Methenyltetrahydrofolate cyclohydrolase, EC 3.5.4.9
   H2O + 5,10-Methenyltetrahydrofolate <-> 10-Formyltetrahydrofolate + H+  (cytosol)
   Genes: NZ_CABKNR010000016_1_319

3. Glycolaldehyde dehydrogenase, EC 1.2.1.21
   Glycolaldehyde + H2O + NAD+ -> Glycolate + 2 H+ + NADH  (cytosol)

4. 2-amino-4-hydroxy-6-hydroxymethyldihydropteridine diphosphokinase
   ATP + 2 Amino 4 hydroxy 6 hydroxymethyl 7 8 dihydropteridine -> AMP + H+ + 2 Amino 4 hydroxy 6 hydroxymethyl 7 8 dihydropteridine diphosphate C7H8N5O8P2  (cytosol)
   Genes: NZ_CABKNR010000016_1_109

5. Dihydropteroate synthase, EC 2.5.1.15
   4-Aminobenzoate + 2 Amino 4 hydroxy 6 hydroxymethyl 7 8 dihydropteridine diphosphate C7H8N5O8P2 -> Dihydropteroate + Diphosphate  (cytosol)
   Genes: NZ_CABKNR010000016_1_110

6. Methylenetetrahydrofolate dehydrogenase (NADP), EC 1.5.1.5
   5,10-Methylenetetrahydrofolate + NADP+ <-> 5,10-Methenyltetrahydrofolate + NADPH  (cytosol)
   Genes: NZ_CABKNR010000016_1_319

7. Tetrahydrofolate aminomethyltransferase, EC 2.1.2.10
   H2O + 5,10-Methenyltetrahydrofolate -> 5-Formyltetrahydrofolate + H+  (cytosol)
   Genes: NZ_CABKNR010000013_1_51

8. 5 formethyltetrahydrofolate cyclo ligase, EC 6.3.3.2
   5-Formyltetrahydrofolate + ATP -> ADP + 5,10-Methenyltetrahydrofolate + Phosphate  (cytosol)
   Genes: NZ_CABKNR010000011_1_168

9. 5 10 methylenetetrahydrofolatereductase  NADPH, EC 1.5.1.20
   2 H+ + 5,10-Methylenetetrahydrofolate + NADPH -> 5-Methyltetrahydrofolate + NADP+  (cytosol)
   Genes: NZ_CABKNR010000011_1_787

10. Dihydrofolate reductase
   7,8-Dihydrofolate + NADP+ <-> NADPH + Folate  (cytosol)
   Genes: NZ_CABKNR010000013_1_126

11. Folate reductase, EC 1.5.1.3
   NADPH + Folate -> 7,8-Dihydrofolate + NADP+  (cytosol)
   Genes: NZ_CABKNR010000013_1_126